Nucleotide Metabolism in an organism or community that the file does not name
Subsystem of SRR9274882.asm1 (Gibbons-Lab/2021_microbiome_course_data), a genome-scale metabolic model of an organism or community that the file does not name. It holds 12 reactions and 11 genes.
The model file names no subsystems; reactions are grouped by the subsystem or pathway that their identifiers have in BiGG, VMH, KEGG or MetaCyc, so a group may be only a fragment of its pathway.

1. Adenylate kinase (Inorganic triphosphate) (ADK2), EC 2.7.4.3
   AMP + Inorganic triphosphate ⇌ ADP + Diphosphate  (cytosol)
   Genes: k141_93_193

2. Adenylate kinase (Inorganic triphosphate) (ADK2_1)
   AMP + Inorganic triphosphate ⇌ ADP + Diphosphate  (cytosol)
   Genes: k141_93_193

3. NCAIR synthetase and NCAIR mutase (AIRC4)
   5-amino-1-(5-phospho-D-ribosyl)imidazole + ATP + Bicarbonate → 5-amino-1-(5-phospho-D-ribosyl)imidazole-4-carboxylate + ADP + H+ + Phosphate  (cytosol)
   Genes: k141_104_40 and k141_104_41

4. Aspartate carbamoyltransferase (ASPCT_2)
   L-Aspartate + Carbamoyl phosphate → N-Carbamoyl-L-aspartate + H+ + Phosphate  (cytosol)
   Genes: k141_42_52

5. CMP deaminase (CMPDAi), EC 3.5.4.12
   CMP + H2O + H+ → Ammonium + UMP  (cytosol)
   Genes: k141_104_142

6. CTP synthase  NH3 (CTPS1), EC 6.3.4.2
   ATP + Ammonium + UTP → ADP + CTP + 2 H+ + Phosphate  (cytosol)
   Genes: k141_42_105

7. Dihydoorotic acid dehydrogenase NAD (DHORD6)
   (S)-Dihydroorotate + NAD+ → H+ + NADH + Orotate  (cytosol)
   Genes: k141_42_47

8. Glutamyl-tRNA synthetase (GLUTRS_3)
   ATP + L-Glutamate + TRNA (Glu) → AMP + L-Glutamyl-tRNA(Glu) + Diphosphate  (cytosol)
   Genes: k141_93_26

9. 5-Methylcytosine aminohydrolase (MCSNAH), EC 3.5.4.1
   5-Methylcytosine + H2O + H+ → Ammonium + Thymine  (cytosol)
   Genes: k141_101_46

10. NAD kinase dTTP (NADKd)
   DTTP + NAD+ ⇌ DTDP + NADP+ + H+  (cytosol)
   Genes: k141_102_43

11. Purine-nucleoside phosphorylase (Xanthosine) (PUNP7_1)
   Phosphate + Xanthosine ⇌ Alpha-D-Ribose 1-phosphate + Xanthine  (cytosol)

12. ITP cytidine 5'-phosphotransferase (UUPP)
   Cytidine + ITP → CMP + IDP + H+  (cytosol)
   Genes: k141_83_3

Genes: k141_93_193, k141_104_40, k141_104_41, k141_42_52, k141_104_142, k141_42_105, k141_42_47, k141_93_26, k141_101_46, k141_102_43, k141_83_3